Chondroitin / heparan sulfate biosynthesis in Homo sapiens
Subsystem of blankName (saracardoso/Metabolic_Models), a genome-scale metabolic model of Homo sapiens. It holds 45 reactions and 44 genes.

reaction | equation | compartment | EC | gene rule | PMID
MAR07200 | [protein]-L-serine + UDP-xylose → H+ + UDP + Xyl-L-Ser-[protein] | endoplasmic reticulum | 2.4.2.26 | XYLT2 or XYLT1 | -
MAR07202 | UDP-galactose + Xyl-L-Ser-[protein] → Gal-Xyl-L-Ser-[protein] + H+ + UDP | Golgi apparatus | 2.4.1.133 | B4GALT7 | -
MAR07203 | Gal-Xyl-L-Ser-[protein] + UDP-galactose → Gal2-Xyl-L-Ser-[protein] + H+ + UDP | Golgi apparatus | 2.4.1.134 | B3GALT6 | -
MAR07205 | Gal2-Xyl-L-Ser-[protein] + UDP-glucuronate → 3-beta-D-glucuronosyl-3-beta-D-galactosyl-4-beta-D-galactosyl-O-beta-D-xylosylprotein + H+ + UDP | Golgi apparatus | 2.4.1.135 | B3GAT1 or B3GAT2 or B3GAT3 | -
MAR07206 | 3-beta-D-glucuronosyl-3-beta-D-galactosyl-4-beta-D-galactosyl-O-beta-D-xylosylprotein + UDP-N-acetyl-D-galactosamine → chondroitin sulfate precursor (GalNAc-GlcA-(Gal)2-Xyl-L-Ser (protein)) + H+ + UDP | Golgi apparatus | 2.4.1.174 | CSGALNACT1 or CSGALNACT2 | -
MAR07491 | chondroitin sulfate precursor (GalNAc-GlcA-(Gal)2-Xyl-L-Ser (protein)) + 2 PAPS → chondroitin sulfate A (GalNAc4S-GlcA), B (IdoA2S-GalNAc4S), and E (GalNAc4,6diS-GlcA), precursor 1 + 2 H+ + 2 PAP | Golgi apparatus | 2.8.2.5, 2.8.2.35 | CHST12 or CHST14 or CHST11 or CHST13 | -
MAR07492 | chondroitin sulfate A (GalNAc4S-GlcA), B (IdoA2S-GalNAc4S), and E (GalNAc4,6diS-GlcA), precursor 1 + 2 PAPS → chondroitin sulfate E (GalNAc4,6diS-GlcA), precursor 2 + 2 H+ + 2 PAP | Golgi apparatus | 2.8.2.17 | CHST7 | -
MAR07493 | chondroitin sulfate E (GalNAc4,6diS-GlcA), precursor 2 + UDP-glucuronate → chondroitin sulfate E (GalNAc4,6diS-GlcA), precursor 3 + H+ + UDP | Golgi apparatus | 2.4.1.175, 2.4.1.226 | CHPF2 or CHPF or CHSY1 or CHSY3 | -
MAR07494 | chondroitin sulfate E (GalNAc4,6diS-GlcA), precursor 3 + UDP-N-acetylglucosamine → chondroitin sulfate E (GalNAc4,6diS-GlcA), precursor 4 + H+ + UDP | Golgi apparatus | 2.4.1.226 | CHPF or CHSY1 or CSGALNACT1 or CSGALNACT2 or CHSY3 | -
MAR07551 | chondroitin sulfate E (GalNAc4,6diS-GlcA), precursor 4 + PAPS → chondroitin sulfate E (GalNAc4,6diS-GlcA), precursor 5a + H+ + PAP | Golgi apparatus | - | CHST12 or CHST14 or CHST11 or CHST13 | -
MAR07553 | chondroitin sulfate E (GalNAc4,6diS-GlcA), precursor 5a + PAPS → chondroitin sulfate E (GalNAc4,6diS-GlcA) proteoglycan + H+ + PAP | Golgi apparatus | 2.8.2.17 | CHST7 | -
MAR07552 | chondroitin sulfate E (GalNAc4,6diS-GlcA), precursor 4 + PAPS → chondroitin sulfate E (GalNAc4,6diS-GlcA), precursor 5b + H+ + PAP | Golgi apparatus | 2.8.2.17, 2.8.2.33 | CHST3 or CHST7 or CHST15 | - Closed in the default model.
MAR07554 | chondroitin sulfate E (GalNAc4,6diS-GlcA), precursor 5b + PAPS → chondroitin sulfate E (GalNAc4,6diS-GlcA) proteoglycan + H+ + PAP | Golgi apparatus | - | - | 10956661 Closed in the default model.
MAR07495 | chondroitin sulfate A (GalNAc4S-GlcA), B (IdoA2S-GalNAc4S), and E (GalNAc4,6diS-GlcA), precursor 1 + UDP-glucuronate → chondroitin sulfate A (GalNAc4S-GlcA) and B (IdoA2S-GalNAc4S), precursor 2 + H+ + UDP | Golgi apparatus | 2.4.1.175, 2.4.1.226 | CHPF2 or CHPF or CHSY1 or CHSY3 | -
MAR07496 | chondroitin sulfate A (GalNAc4S-GlcA) and B (IdoA2S-GalNAc4S), precursor 2 + UDP-N-acetylglucosamine → chondroitin sulfate A (GalNAc4S-GlcA) and B (IdoA2S-GalNAc4S), precursor 3 + H+ + UDP | Golgi apparatus | 2.4.1.226 | CHPF or CHSY1 or CSGALNACT1 or CSGALNACT2 or CHSY3 | -
MAR07497 | chondroitin sulfate A (GalNAc4S-GlcA) and B (IdoA2S-GalNAc4S), precursor 3 → chondroitin sulfate B (IdoA2S-GalNAc4S), precursor 4 | Golgi apparatus | - | - | -
MAR07509 | chondroitin sulfate B (IdoA2S-GalNAc4S), precursor 4 + PAPS → chondroitin sulfate B (IdoA2S-GalNAc4s), precursor 5 + H+ + PAP | Golgi apparatus | 2.8.2.5, 2.8.2.35 | CHST12 or CHST14 or CHST11 or CHST13 | -
MAR07510 | chondroitin sulfate B (IdoA2S-GalNAc4s), precursor 5 + PAPS → chondroitin sulfate B - dermatan sulfate (IdoA2S-GalNAc4S) proteoglycan + H+ + PAP | Golgi apparatus | 5.1.3.19, 2.8.2.- | DSE or UST | -
MAR07498 | chondroitin sulfate A (GalNAc4S-GlcA) and B (IdoA2S-GalNAc4S), precursor 3 + PAPS → chondroitin sulfate A (GalNAc4S-GlcA) proteoglycan + H+ + PAP | Golgi apparatus | - | CHST12 or CHST14 or CHST11 or CHST13 | - Closed in the default model.
MAR07519 | chondroitin sulfate precursor (GalNAc-GlcA-(Gal)2-Xyl-L-Ser (protein)) + 2 PAPS → chondroitin sulfate C (GalNAc6S-GlcA) and D (GlcNAc6S-GlcA2S), precursor 1 + 2 H+ + 2 PAP | Golgi apparatus | 2.8.2.17, 2.8.2.33 | CHST3 or CHST7 or CHST15 | -
MAR07490 | chondroitin sulfate C (GalNAc6S-GlcA) and D (GlcNAc6S-GlcA2S), precursor 1 + 2 PAPS → chondroitin sulfate E (GalNAc4,6diS-GlcA), precursor 2 + 2 H+ + 2 PAP | Golgi apparatus | - | - | - Closed in the default model.
MAR07520 | chondroitin sulfate C (GalNAc6S-GlcA) and D (GlcNAc6S-GlcA2S), precursor 1 + UDP-glucuronate → chondroitin sulfate C (GalNAc6S-GlcA), precursor 2 + H+ + UDP | Golgi apparatus | 2.4.1.175, 2.4.1.226 | CHPF2 or CHPF or CHSY1 or CHSY3 | - Closed in the default model.
MAR07521 | chondroitin sulfate C (GalNAc6S-GlcA), precursor 2 + UDP-N-acetylglucosamine → chondroitin sulfate C (GalNAc6S-GlcA), precursor 3 + H+ + UDP | Golgi apparatus | 2.4.1.226 | CHPF or CHSY1 or CSGALNACT1 or CSGALNACT2 or CHSY3 | - Closed in the default model.
MAR07522 | chondroitin sulfate C (GalNAc6S-GlcA), precursor 3 + PAPS → chondroitin sulfate C (GalNAc6S-GlcA) proteoglycan + H+ + PAP | Golgi apparatus | 2.8.2.17, 2.8.2.33 | CHST3 or CHST7 or CHST15 | - Closed in the default model.
MAR07534 | chondroitin sulfate C (GalNAc6S-GlcA) and D (GlcNAc6S-GlcA2S), precursor 1 + PAPS → chondroitin sulfate D (GlcNAc6S-GlcA2S) precursor 2 + H+ + PAP | Golgi apparatus | 2.8.2.- | UST | -
MAR07535 | chondroitin sulfate D (GlcNAc6S-GlcA2S) precursor 2 + UDP-glucuronate → chondroitin sulfate D (GlcNAc6S-GlcA2S), precursor 3 + H+ + UDP | Golgi apparatus | 2.4.1.175, 2.4.1.226 | CHPF2 or CHPF or CHSY1 or CHSY3 | -
MAR07536 | chondroitin sulfate D (GlcNAc6S-GlcA2S), precursor 3 + UDP-N-acetylglucosamine → chondroitin sulfate D (GlcNAc6S-GlcA2S), precursor 4 + H+ + UDP | Golgi apparatus | 2.4.1.226 | CHPF or CHSY1 or CSGALNACT1 or CSGALNACT2 or CHSY3 | -
MAR07537 | chondroitin sulfate D (GlcNAc6S-GlcA2S), precursor 4 + PAPS → chondroitin sulfate D (GlcNAc6S-GlcA2S), precursor 5 + H+ + PAP | Golgi apparatus | 2.8.2.17, 2.8.2.33 | CHST3 or CHST7 or CHST15 | -
MAR07538 | chondroitin sulfate D (GlcNAc6S-GlcA2S), precursor 5 + PAPS → chondroitin sulfate D (GlcNAc6S-GlcA2S) proteoglycan + H+ + PAP | Golgi apparatus | 2.8.2.- | UST | -
MAR07207 | 3-beta-D-glucuronosyl-3-beta-D-galactosyl-4-beta-D-galactosyl-O-beta-D-xylosylprotein + UDP-N-acetylglucosamine → H+ + heparan sulfate, precursor 1 + UDP | Golgi apparatus | 2.4.1.223 | EXTL3 or EXTL2 | -
MAR07208 | heparan sulfate, precursor 1 + UDP-glucuronate → H+ + heparan sulfate, precursor 2 + UDP | Golgi apparatus | 2.4.1.224, 2.4.1.225 | EXT2 and EXT1 | -
MAR07209 | heparan sulfate, precursor 2 + UDP-N-acetylglucosamine → H+ + heparan sulfate, precursor 3 + UDP | Golgi apparatus | 2.4.1.223, 2.4.1.224, 2.4.1.225 | (EXT2 and EXT1) or EXTL3 or EXTL1 | -
MAR07210 | heparan sulfate, precursor 3 + UDP-glucuronate → H+ + heparan sulfate, precursor 4 + UDP | Golgi apparatus | 2.4.1.224, 2.4.1.225 | EXT2 and EXT1 | -
MAR07211 | heparan sulfate, precursor 4 + UDP-N-acetylglucosamine → H+ + heparan sulfate, precursor 5 + UDP | Golgi apparatus | 2.4.1.223, 2.4.1.224, 2.4.1.225 | (EXT2 and EXT1) or EXTL3 or EXTL1 | -
MAR07212 | heparan sulfate, precursor 5 + UDP-glucuronate → H+ + heparan sulfate, precursor 6 + UDP | Golgi apparatus | 2.4.1.224, 2.4.1.225 | EXT2 and EXT1 | -
MAR07213 | heparan sulfate, precursor 6 + UDP-N-acetylglucosamine → H+ + heparan sulfate, precursor 7 + UDP | Golgi apparatus | 2.4.1.223, 2.4.1.224, 2.4.1.225 | (EXT2 and EXT1) or EXTL3 or EXTL1 | -
MAR07214 | heparan sulfate, precursor 7 + UDP-glucuronate → H+ + heparan sulfate, precursor 8 + UDP | Golgi apparatus | 2.4.1.224, 2.4.1.225 | EXT2 and EXT1 | -
MAR07215 | heparan sulfate, precursor 8 + UDP-N-acetylglucosamine → H+ + heparan sulfate, precursor 9 + UDP | Golgi apparatus | 2.4.1.223, 2.4.1.224, 2.4.1.225 | (EXT2 and EXT1) or EXTL3 or EXTL1 | -
MAR07216 | 4 H2O + heparan sulfate, precursor 9 + 4 PAPS → 4 acetate + 4 H+ + heparan sulfate, precursor 10 + 4 PAP | Golgi apparatus | 2.8.2.8 | NDST1 or NDST4 or NDST3 or NDST2 or ENSG00000272916 | -
MAR07217 | heparan sulfate, precursor 10 → heparan sulfate, precursor 11 | Golgi apparatus | 5.1.3.17 | GLCE | -
MAR07218 | heparan sulfate, precursor 11 + 2 PAPS → 2 H+ + heparan sulfate, precursor 12 + 2 PAP | Golgi apparatus | 2.8.2.- | HS2ST1 | -
MAR07219 | heparan sulfate, precursor 12 + 3 PAPS → 3 H+ + heparan sulfate, precursor 13 + 3 PAP | Golgi apparatus | 2.8.2.- | HS6ST1 or HS6ST2 or HS6ST3 | -
MAR07220 | heparan sulfate, precursor 13 + PAPS → H+ + heparan sulfate, precursor 14 + PAP | Golgi apparatus | 2.8.2.23 | HS3ST1 or HS3ST4 or HS3ST5 | -
MAR07221 | heparan sulfate, precursor 14 + PAPS → H+ + heparan sulfate, precursor 15 + PAP | Golgi apparatus | 2.8.2.23, 2.8.2.29 | HS3ST2 or HS3ST4 or HS3ST5 | -
MAR07222 | heparan sulfate, precursor 15 + PAPS → H+ + heparan sulfate proteoglycan + PAP | Golgi apparatus | 2.8.2.23, 2.8.2.30 | HS3ST1 or HS3ST3B1 or HS3ST3A1 or HS3ST6 or HS3ST4 or HS3ST5 | -